Gut microbiome atlas model msp_0050: Valine, leucine and isoleucine degradation
Organism: Anaerobutyricum hallii (metagenomic species pangenome msp_0050)
7 reactions.
The model file names no subsystems; reactions are grouped by the subsystem or pathway that their identifiers have in BiGG, VMH, KEGG or MetaCyc, so a group may be only a fragment of its pathway.

reaction | equation | compartment | EC | gene rule | PMID
L-Leucine:2-oxoglutarate aminotransferase | 2-Oxoglutarate + L-Leucine <=> L-Glutamate + 4MOP | cytosol | 2.6.1.42, 2.6.1.6, 2.6.1.67 | - | -
L-Valine:2-oxoglutarate aminotransferase | 2-Oxoglutarate + L-Valine <=> L-Glutamate + 3-Methyl-2-oxobutanoate | cytosol | 2.6.1.42, 2.6.1.6 | - | -
L-Isoleucine:2-oxoglutarate aminotransferase | 2-Oxoglutarate + L-Isoleucine <=> L-Glutamate + 3MOP | cytosol | 2.6.1.42 | - | -
L-3-Amino-isobutanoate:2-oxoglutarate aminotransferase | 2-Oxoglutarate + L-3-Amino-isobutyrate <=> L-Glutamate + 3-Oxo-2-methylpropanoate | cytosol | 2.6.1.22 | - | -
Propanoyl-CoA:carbon-dioxide ligase (ADP-forming) | ATP + Propionyl-CoA + H2CO3 => ADP + Phosphate + H+ + D-methylmalonyl-CoA | cytosol | 6.4.1.3 | - | -
3-Methylbutanoyl-CoA:(acceptor) 2,3-oxidoreductase | FADH2 + Dimethylacryloyl-CoA => FAD + Isovaleryl-CoA | cytosol | 1.3.99.3, 1.3.99.10 | - | -
3-Methylcrotonoyl-CoA:carbon-dioxide ligase (ADP-forming) | ATP + H2CO3 + Dimethylacryloyl-CoA <=> ADP + Phosphate + H+ + 3-Methylglutaconyl-CoA | cytosol | 6.4.1.4 | - | -